Vitamin B2 metabolism in Bifidobacterium longum subsp. infantis
Subsystem of Bifidobacterium longum infantis ATCC 15697 (SysBioengLab/iLR578), a genome-scale metabolic model of Bifidobacterium longum subsp. infantis. It holds 12 reactions and 8 genes.

reaction | equation | compartment | EC | gene rule | PMID
DB4PS: 3,4-Dihydroxy-2-butanone-4-phosphate synthase | D-ribulose 5-phosphate(2-) => 3,4-dihydroxy-2-butanone 4-phosphate + Formate + H+ | cytosol | 4.1.99.12 | Blon_0388 | -
RBFSa: riboflavin synthase | 4-(1-D-Ribitylamino)-5-aminouracil + 3,4-dihydroxy-2-butanone 4-phosphate => 6,7-Dimethyl-8-(1-D-ribityl)lumazine + 2 H2O + phosphate | cytosol | 2.5.1.9 | Blon_0389 | -
RBFSb: riboflavin synthase | 2 6,7-Dimethyl-8-(1-D-ribityl)lumazine => 4-(1-D-Ribitylamino)-5-aminouracil + Riboflavin | cytosol | 2.5.1.9 | Blon_0387 | -
RBFK: Riboflavin Kinase | ATP + Riboflavin => ADP + FMN + H+ | cytosol | 2.7.1.26 | Blon_2195 | -
FMNAT: FMN Adenylyltransferase | ATP + FMN + H+ => FAD + Diphosphate | cytosol | 2.7.7.2 | Blon_2195 | -
FMNRx2: FMN reductase | FMN + H+ + NADPH => Reduced FMN + NADP+ | cytosol | 1.5.1.29 | Blon_2447 | -
FERO: Ferroxidase | 4 Fe2+ + 4 H+ + O2 => 4 Fe3+ + 2 H2O | cytosol | 1.16.3.1 | Blon_0029 | -
GTPCII: GTP cyclohydrolase II | GTP + 3 H2O => 2,5-Diamino-6-hydroxy-4-(5-phosphoribosylamino)-pyrimidine + Formate + 2 H+ + Diphosphate | cytosol | 3.5.4.25 | Blon_0388 | -
DHPPDA: diaminohydroxyphosphoribosylaminopyrimidine deaminase | 2,5-Diamino-6-hydroxy-4-(5-phosphoribosylamino)-pyrimidine + H2O + H+ => 5-Amino-6-(5-phosphoribosylamino)uracil + Ammonium | cytosol | 3.5.4.26 | Blon_0386 | -
APRAUR: 5-amino-6-(5-phosphoribosylamino)uracil reductase | 5-Amino-6-(5-phosphoribosylamino)uracil + H+ + NADPH => 5-Amino-6-(5-phosphoribitylamino)uracil + NADP+ | cytosol | 1.1.1.193 | Blon_0386 | -
PMDPHT: pyrimidine phosphatase | 5-Amino-6-(5-phosphoribitylamino)uracil + H2O => 4-(1-D-Ribitylamino)-5-aminouracil + phosphate | cytosol | 3.1.3.- | - | -
GTPDPK: GTP diphosphokinase | ATP + GTP => AMP + Guanosine 3-diphosphate 5-triphosphate + H+ | cytosol | 2.7.6.5 | Blon_0971 | -

Genes: Blon_0386, Blon_0388, Blon_0029, Blon_2195, Blon_2447, Blon_0971, Blon_0389, Blon_0387